Cardiolipin Biosynthesis CL(8:0/10:0/16:0/a-17:0) (SMP0226306)

Organism: Homo sapiens
Category: Metabolite Pathway / Metabolic

Summary
Cardiolipin (CL) is an important component of the inner mitochondrial membrane where it constitutes about 20% of the total lipid composition. It is essential for the optimal function of numerous enzymes that are involved in mitochondrial energy metabolism (Wikipedia). Cardiolipin biosynthesis occurs mainly in the mitochondria, but there also exists an alternative synthesis route for CDP-diacylglycerol that takes place in the endoplasmic reticulum. This second route may supplement this pathway. All membrane-localized enzymes are coloured dark green in the image. First, dihydroxyacetone phosphate (or glycerone phosphate) from glycolysis is used by the cytosolic enzyme glycerol-3-phosphate dehydrogenase [NAD(+)] to synthesize sn-glycerol 3-phosphate. Second, the mitochondrial outer membrane enzyme glycerol-3-phosphate acyltransferase esterifies an acyl-group to the sn-1 position of sn-glycerol 3-phosphate to form 1-acyl-sn-glycerol 3-phosphate (lysophosphatidic acid or LPA). Third, the enzyme 1-acyl-sn-glycerol-3-phosphate acyltransferase converts LPA into phosphatidic acid (PA or 1,2-diacyl-sn-glycerol 3-phosphate) by esterifying an acyl-group to the sn-2 position of the glycerol backbone. PA is then transferred to the inner mitochondrial membrane to continue cardiolipin synthesis. Fourth, magnesium-dependent phosphatidate cytidylyltransferase catalyzes the conversion of PA into CDP-diacylglycerol. Fifth, CDP-diacylglycerol--glycerol-3-phosphate 3-phosphatidyltransferase synthesizes phosphatidylglycerophosphate (PGP). Sixth, phosphatidylglycerophosphatase and protein-tyrosine phosphatase dephosphorylates PGP to form phosphatidylglycerol (PG). Last, cardiolipin synthase catalyzes the synthesis of cardiolipin by transferring a phosphatidyl group from a second CDP-diacylglycerol to PG. It requires a divalent metal cation cofactor.

Reactions among these elements
1. Dihydroxyacetone phosphate + NADH => Glycerol 3-phosphate + NAD; catalysed by Glycerol-3-phosphate dehydrogenase [NAD(+)], cytoplasmic (GPD1)
2. Octanoyl-CoA + Glycerol 3-phosphate => Coenzyme A + LysoPA(8:0/0:0); catalysed by Glycerol-3-phosphate acyltransferase (GPAM)

Proteins
Glycerol-3-phosphate dehydrogenase [NAD(+)], cytoplasmic (GPD1, P21695); 1-Acyl-sn-glycerol-3-phosphate acyltransferase epsilon (AGPAT5, Q9NUQ2); Phosphatidate cytidylyltransferase 2 (CDS2, O95674); CDP-diacylglycerol--glycerol-3-phosphate 3-phosphatidyltransferase, mitochondrial (PGS1, Q32NB8); Phosphatidylglycerophosphatase and protein-tyrosine phosphatase 1 (PTPMT1, Q8WUK0); Cardiolipin synthase (CRLS1, Q9UJA2); Glycerol-3-phosphate acyltransferase

Genes in the diagram
GPAM

Metabolites
Coenzyme A; Cytidine monophosphate; Cytidine triphosphate; Decanoyl-CoA; Dihydroxyacetone phosphate; Glycerol 3-phosphate; Hydrogen Ion; LysoPA(8:0/0:0); NAD; NADH; Octanoyl-CoA; PA(8:0/10:0); PG(16:0/16:0); Phosphate; Pyrophosphate; Water

References
PMID 16678169, PMID 21173190, PMID 22409430, PMID 18238778, PMID 16460752, PMID 24549054, PMID 7772607, PMID 14702039, PMID 17974005